AGORA2 Bacteroides vulgatus ERR2230086: Histidine metabolism
Organism: Bacteroides vulgatus ERR2230086
14 reactions and 13 genes.

1. ATP phosphoribosyltransferase (ATPPRT), EC 2.4.2.17
   ATP + 5-Phospho-alpha-D-ribose 1-diphosphate => Diphosphate + 1-(5-Phosphoribosyl)-ATP  (cytosol)
   Genes: ERR2230086.contigs.RAST.CDS.4491
   MetaNetX MNXR68424

2. phosphoribosyl-ATP pyrophosphatase (PRATPP), EC 3.6.1.31
   H2O + 1-(5-Phosphoribosyl)-ATP => H+ + Diphosphate + 1-(5-Phosphoribosyl)-AMP  (cytosol)
   Genes: ERR2230086.contigs.RAST.CDS.3812 and ERR2230086.contigs.RAST.CDS.3812
   MetaNetX MNXR4426

3. phosphoribosyl-AMP cyclohydrolase (PRAMPC), EC 3.5.4.19
   H2O + 1-(5-Phosphoribosyl)-AMP => 1-(5-Phosphoribosyl)-5-[(5-phosphoribosylamino)methylideneamino]imidazole-4-carboxamide  (cytosol)
   Genes: ERR2230086.contigs.RAST.CDS.3812 and ERR2230086.contigs.RAST.CDS.3812
   MetaNetX MNXR4424

4. 1-(5-phosphoribosyl)-5-[(5-phosphoribosylamino)methylideneamino)imidazole-4-carboxamide isomerase (PRMICI), EC 5.3.1.16
   1-(5-Phosphoribosyl)-5-[(5-phosphoribosylamino)methylideneamino]imidazole-4-carboxamide <=> 5-[(5-phospho-1-deoxyribulos-1-ylamino)methylideneamino]-1-(5-phosphoribosyl)imidazole-4-carboxamide  (cytosol)
   Genes: ERR2230086.contigs.RAST.CDS.3814
   MetaNetX MNXR4439

5. Imidazole-glycerol-3-phosphate synthase (IG3PS), EC 2.4.2.-
   L-glutamine + 5-[(5-phospho-1-deoxyribulos-1-ylamino)methylideneamino]-1-(5-phosphoribosyl)imidazole-4-carboxamide => 5-Amino-1-(5-Phospho-D-ribosyl)imidazole-4-carboxamide + D-erythro-1-(Imidazol-4-yl)glycerol 3-phosphate + L-glutamate + H+  (cytosol)
   Genes: ERR2230086.contigs.RAST.CDS.3813 and ERR2230086.contigs.RAST.CDS.3815
   MetaNetX MNXR31741

6. imidazoleglycerol-phosphate dehydratase (IGPDH), EC 4.2.1.19
   D-erythro-1-(Imidazol-4-yl)glycerol 3-phosphate => H2O + 3-(Imidazol-4-yl)-2-oxopropyl phosphate  (cytosol)
   Genes: ERR2230086.contigs.RAST.CDS.4494
   MetaNetX MNXR3090

7. Histidinol-phosphate aminotransferase (EC 2.6.1.9) (HSTPTr)
   2-Oxoglutarate + L-Histidinol phosphate <=> L-glutamate + 3-(Imidazol-4-yl)-2-oxopropyl phosphate  (cytosol)
   Genes: unknown gene and ERR2230086.contigs.RAST.CDS.4493
   MetaNetX MNXR31722

8. histidinol-phosphatase (HISTP), EC 3.1.3.15
   H2O + L-Histidinol phosphate => L-Histidinol + phosphate  (cytosol)
   Genes: ERR2230086.contigs.RAST.CDS.4494
   MetaNetX MNXR2969

9. L-histidinol:NAD+ oxidoreductase (HISTDOX)
   L-Histidinol + NAD+ <=> H+ + L-Histidinal + NADH  (cytosol)
   Genes: ERR2230086.contigs.RAST.CDS.4492
   MetaNetX MNXR58251

10. L-histidinal:NAD+ oxidoreductase (HISTLOX)
   H2O + L-Histidinal + NAD+ => 2 H+ + L-histidine + NADH  (cytosol)
   Genes: ERR2230086.contigs.RAST.CDS.4492
   MetaNetX MNXR59227

11. Histidase (HISD), EC 4.3.1.3
   L-histidine => Ammonium + Urocanate  (cytosol)
   Genes: ERR2230086.contigs.RAST.CDS.2357
   MetaNetX MNXR83116

12. Urocanase (URCN), EC 4.2.1.49
   H2O + Urocanate => 4-Imidazolone-5-propanoate  (cytosol)
   Genes: ERR2230086.contigs.RAST.CDS.2352
   KEGG R02914; MetaNetX MNXR105150

13. Imidazolonepropionase (IZPN), EC 3.5.2.7
   4-Imidazolone-5-propanoate + H2O => N-Formimidoyl-L-glutamate + H+  (cytosol)
   Genes: ERR2230086.contigs.RAST.CDS.2355
   Rhea 23663; KEGG R02288; MetaNetX MNXR100896

14. iad[c] amidohydrolase (INHINDH), EC 3.5.1.4
   H2O + Indole-3-acetamide => indole-3-acetate + Ammonium  (cytosol)
   Genes: ERR2230086.contigs.RAST.CDS.4393 or ERR2230086.contigs.RAST.CDS.2499
   MetaNetX MNXR81679